# Carbon metabolism - Salmonella enterica subsp. enterica serovar Newport USMARC-S3124.1
KEGG pathway senn01200
Organism: Salmonella enterica subsp. enterica serovar Newport USMARC-S3124.1 (Prokaryotes > Bacteria > Enterobacteria > Salmonella)
Projected from a reference pathway through KEGG orthologs, so not all of it need apply to this organism.
Class: Pathway map

Carbon metabolism is the most basic aspect of life. This map presents an overall view of central carbon metabolism, where the number of carbons is shown for each compound denoted by a circle, excluding a cofactor (CoA, CoM, THF, or THMPT) that is replaced by an asterisk. The map contains carbon utilization pathways of glycolysis (map00010), pentose phosphate pathway (map00030), and citrate cycle (map00020), and six known carbon fixation pathways (map00710 and map00720) as well as some pathways of methane metabolism (map00680). The six carbon fixation pathways are: (1) reductive pentose phosphate cycle (Calvin cycle) in plants and cyanobacteria that perform oxygenic photosynthesis, (2) reductive citrate cycle in photosynthetic green sulfur bacteria and some chemolithoautotrophs, (3) 3-hydroxypropionate bi-cycle in photosynthetic green nonsulfur bacteria, two variants of 4-hydroxybutyrate pathways in Crenarchaeota called (4) hydroxypropionate-hydroxybutyrate cycle and (5) dicarboxylate-hydroxybutyrate cycle, and (6) reductive acetyl-CoA pathway in methanogenic bacteria.

Pentose phosphate pathway (Pentose phosphate cycle) (module M00004, complete in this genome):
Step 1: beta-D-Glucose 6-phosphate => D-Glucono-1,5-lactone 6-phosphate. beta-D-Glucose 6-phosphate + NADP+ <=> D-Glucono-1,5-lactone 6-phosphate + NADPH + H+ (R02736, EC 1.1.1.363, 1.1.1.49). Catalysed by glucose-6-phosphate 1-dehydrogenase: SN31241_29850. Alternatively: beta-D-Glucose 6-phosphate + NAD+ <=> D-Glucono-1,5-lactone 6-phosphate + NADH + H+ (R10907, EC 1.1.1.363). Catalysed by glucose-6-phosphate 1-dehydrogenase: SN31241_29850.
Step 2: D-Glucono-1,5-lactone 6-phosphate => 6-Phospho-D-gluconate. D-Glucono-1,5-lactone 6-phosphate + H2O <=> 6-Phospho-D-gluconate (R02035, EC 3.1.1.31). Catalysed by 6-phosphogluconolactonase: SN31241_17840.
Step 3: 6-Phospho-D-gluconate => D-Ribulose 5-phosphate. 6-Phospho-D-gluconate + NADP+ <=> D-Ribulose 5-phosphate + CO2 + NADPH + H+ (R01528, EC 1.1.1.44). Catalysed by 6-phosphogluconate dehydrogenase: SN31241_31840. Alternatively: 6-Phospho-D-gluconate + NAD+ <=> D-Ribulose 5-phosphate + CO2 + NADH + H+ (R10221, EC 1.1.1.343). Catalysed by 6-phosphogluconate dehydrogenase: SN31241_31840.
Step 4: D-Ribulose 5-phosphate <=> D-Xylulose 5-phosphate (R01529, EC 5.1.3.1). Catalysed by ribulose-phosphate 3-epimerase: SN31241_4040, SN31241_46080.
Step 5: From the product of step 3: D-Ribulose 5-phosphate <=> D-Ribose 5-phosphate. D-Ribose 5-phosphate <=> D-Ribulose 5-phosphate (R01056, EC 5.3.1.6). Catalysed by ribose 5-phosphate isomerase A: SN31241_41770.
Step 6: D-Ribose 5-phosphate + D-Xylulose 5-phosphate <=> Sedoheptulose 7-phosphate + D-Glyceraldehyde 3-phosphate. Sedoheptulose 7-phosphate + D-Glyceraldehyde 3-phosphate <=> D-Ribose 5-phosphate + D-Xylulose 5-phosphate (R01641, EC 2.2.1.1). Catalysed by transketolase: SN31241_34460, SN31241_34470, SN31241_35790, SN31241_41980.
Step 7: Sedoheptulose 7-phosphate + D-Glyceraldehyde 3-phosphate <=> D-Erythrose 4-phosphate + D-Fructose 6-phosphate (R08575, EC 2.2.1.2). Catalysed by transaldolase: SN31241_35780, SN31241_9820.
Step 8: D-Erythrose 4-phosphate + D-Xylulose 5-phosphate <=> D-Fructose 6-phosphate + D-Glyceraldehyde 3-phosphate. D-Fructose 6-phosphate + D-Glyceraldehyde 3-phosphate <=> D-Erythrose 4-phosphate + D-Xylulose 5-phosphate (R01067, EC 2.2.1.1). Catalysed by transketolase: SN31241_34460, SN31241_34470, SN31241_35790, SN31241_41980.
Step 9: D-Fructose 6-phosphate <=> alpha-D-Glucose 6-phosphate. alpha-D-Glucose 6-phosphate <=> D-Fructose 6-phosphate (R13199, EC 5.3.1.9). Catalysed by glucose-6-phosphate isomerase: SN31241_5380.
Step 10: alpha-D-Glucose 6-phosphate <=> beta-D-Glucose 6-phosphate (R02739, EC 5.3.1.9). Catalysed by glucose-6-phosphate isomerase: SN31241_5380.

Glycolysis (Embden-Meyerhof pathway), glucose => pyruvate (module M00001, complete in this genome):
Step 1: alpha-D-Glucose => alpha-D-Glucose 6-phosphate. ATP + alpha-D-Glucose <=> ADP + alpha-D-Glucose 6-phosphate (R01786, EC 2.7.1.2). Catalysed by glucokinase: SN31241_35130.
Step 2: alpha-D-Glucose 6-phosphate <=> D-Fructose 6-phosphate. Reaction R13199 (SN31241_5380), as in step 9 of module M00004.
Step 3: D-Fructose 6-phosphate => D-Fructose 1,6-bisphosphate. ATP + D-Fructose 6-phosphate <=> ADP + D-Fructose 1,6-bisphosphate (R00756, EC 2.7.1.11). Catalysed by 6-phosphofructokinase 1: SN31241_46250; 6-phosphofructokinase 2: SN31241_24010.
Step 4: D-Fructose 1,6-bisphosphate <=> Glycerone phosphate + D-Glyceraldehyde 3-phosphate (R01068, EC 4.1.2.13). Catalysed by fructose-bisphosphate aldolase, class II: SN31241_41840; fructose-bisphosphate aldolase, class I: SN31241_32520.
Step 5: Glycerone phosphate <=> D-Glyceraldehyde 3-phosphate. D-Glyceraldehyde 3-phosphate <=> Glycerone phosphate (R01015, EC 5.3.1.1). Catalysed by triosephosphate isomerase (TIM): SN31241_46070.
Step 6: D-Glyceraldehyde 3-phosphate <=> 3-Phospho-D-glyceroyl phosphate. D-Glyceraldehyde 3-phosphate + Orthophosphate + NAD+ <=> 3-Phospho-D-glyceroyl phosphate + NADH + H+ (R01061, EC 1.2.1.12). Catalysed by glyceraldehyde 3-phosphate dehydrogenase (phosphorylating): SN31241_23630.
Step 7: 3-Phospho-D-glyceroyl phosphate <=> 3-Phospho-D-glycerate. ATP + 3-Phospho-D-glycerate <=> ADP + 3-Phospho-D-glyceroyl phosphate (R01512, EC 2.7.2.3). Catalysed by phosphoglycerate kinase: SN31241_41850.
Step 8: 3-Phospho-D-glycerate <=> 2-Phospho-D-glycerate. 2-Phospho-D-glycerate <=> 3-Phospho-D-glycerate (R01518, EC 5.4.2.11, 5.4.2.12). Catalysed by 2,3-bisphosphoglycerate-dependent phosphoglycerate mutase: SN31241_17710; 2,3-bisphosphoglycerate-independent phosphoglycerate mutase: SN31241_1760; 2,3-bisphosphoglycerate-dependent phosphoglycerate mutase: SN31241_9620.
Step 9: 2-Phospho-D-glycerate <=> Phosphoenolpyruvate. 2-Phospho-D-glycerate <=> Phosphoenolpyruvate + H2O (R00658, EC 4.2.1.11). Catalysed by enolase 1/2/3: SN31241_40560.
Step 10: Phosphoenolpyruvate => Pyruvate. ATP + Pyruvate <=> ADP + Phosphoenolpyruvate (R00200, EC 2.7.1.40). Catalysed by pyruvate kinase: SN31241_24500, SN31241_29870.

Citrate cycle (TCA cycle, Krebs cycle) (module M00009, complete in this genome):
Step 1: Acetyl-CoA + Oxaloacetate <=> Citrate. Citrate + CoA <=> Acetyl-CoA + H2O + Oxaloacetate (R00351, EC 2.3.3.1, 2.3.3.5). Catalysed by citrate synthase: SN31241_17300; 2-methylcitrate synthase: SN31241_13650.
Step 2: Citrate => Isocitrate. Citrate <=> cis-Aconitate + H2O (R01325, EC 4.2.1.3). Catalysed by aconitate hydratase: SN31241_27940; aconitate hydratase 2 / 2-methylisocitrate dehydratase: SN31241_11450. Then: Isocitrate <=> cis-Aconitate + H2O (R01900, EC 4.2.1.3). Catalysed by aconitate hydratase: SN31241_27940; aconitate hydratase 2 / 2-methylisocitrate dehydratase: SN31241_11450. Alternatively: Citrate <=> Isocitrate (R01324, EC 4.2.1.3). Catalysed by aconitate hydratase: SN31241_27940; aconitate hydratase 2 / 2-methylisocitrate dehydratase: SN31241_11450.
Step 3: Isocitrate => 2-Oxoglutarate. Isocitrate + NADP+ <=> Oxalosuccinate + NADPH + H+ (R01899, EC 1.1.1.42). Catalysed by isocitrate dehydrogenase: SN31241_23060. Then: Oxalosuccinate <=> 2-Oxoglutarate + CO2 (R00268, EC 1.1.1.42). Catalysed by isocitrate dehydrogenase: SN31241_23060. Alternatively: Isocitrate + NADP+ <=> 2-Oxoglutarate + CO2 + NADPH + H+ (R00267, EC 1.1.1.42). Catalysed by isocitrate dehydrogenase: SN31241_23060.
Step 4: 2-Oxoglutarate + Enzyme N6-(lipoyl)lysine => [Dihydrolipoyllysine-residue succinyltransferase] S-succinyldihydrolipoyllysine. 2-Oxoglutarate + Thiamin diphosphate <=> 3-Carboxy-1-hydroxypropyl-ThPP + CO2 (R00621, EC 1.2.4.2). Catalysed by 2-oxoglutarate dehydrogenase E1 component: SN31241_17350. Then: 3-Carboxy-1-hydroxypropyl-ThPP + Enzyme N6-(lipoyl)lysine <=> [Dihydrolipoyllysine-residue succinyltransferase] S-succinyldihydrolipoyllysine + Thiamin diphosphate (R03316, EC 1.2.4.2). Catalysed by 2-oxoglutarate dehydrogenase E1 component: SN31241_17350. Alternatively: 2-Oxoglutarate + Enzyme N6-(lipoyl)lysine <=> [Dihydrolipoyllysine-residue succinyltransferase] S-succinyldihydrolipoyllysine + CO2 (R01700, EC 1.2.4.2). Catalysed by 2-oxoglutarate dehydrogenase E1 component: SN31241_17350.
Step 5: [Dihydrolipoyllysine-residue succinyltransferase] S-succinyldihydrolipoyllysine => Succinyl-CoA + Enzyme N6-(dihydrolipoyl)lysine. Succinyl-CoA + Enzyme N6-(dihydrolipoyl)lysine <=> CoA + [Dihydrolipoyllysine-residue succinyltransferase] S-succinyldihydrolipoyllysine (R02570, EC 2.3.1.61). Catalysed by 2-oxoglutarate dehydrogenase E2 component (dihydrolipoamide succinyltransferase): SN31241_17360.
Step 6: Enzyme N6-(dihydrolipoyl)lysine => Enzyme N6-(lipoyl)lysine. Enzyme N6-(dihydrolipoyl)lysine + NAD+ <=> Enzyme N6-(lipoyl)lysine + NADH + H+ (R07618, EC 1.8.1.4). Catalysed by dihydrolipoyl dehydrogenase: SN31241_11400.
Step 7: Succinyl-CoA <=> Succinate. ATP + Succinate + CoA <=> ADP + Orthophosphate + Succinyl-CoA (R00405, EC 6.2.1.5). Catalysed by succinyl-CoA synthetase alpha subunit: SN31241_17380; succinyl-CoA synthetase beta subunit: SN31241_17370.
Step 8: Succinate <=> Fumarate. Quinone + Succinate <=> Hydroquinone + Fumarate (R02164, EC 1.3.5.1). Catalysed by succinate dehydrogenase flavoprotein subunit: SN31241_17330; succinate dehydrogenase iron-sulfur subunit: SN31241_17340; succinate dehydrogenase cytochrome b subunit: SN31241_17310; succinate dehydrogenase membrane anchor subunit: SN31241_17320; succinate dehydrogenase flavoprotein subunit: SN31241_7320; succinate dehydrogenase iron-sulfur subunit: SN31241_7310; succinate dehydrogenase subunit C: SN31241_7300; succinate dehydrogenase subunit D: SN31241_7290.
Step 9: Fumarate <=> (S)-Malate. (S)-Malate <=> Fumarate + H2O (R01082, EC 4.2.1.2). Catalysed by fumarate hydratase, class I: SN31241_25360, SN31241_6190; fumarate hydratase subunit alpha: SN31241_17610; fumarate hydratase subunit beta: SN31241_17600; fumarate hydratase, class II: SN31241_25370.
Step 10: (S)-Malate <=> Oxaloacetate. (S)-Malate + NAD+ <=> Oxaloacetate + NADH + H+ (R00342, EC 1.1.1.37). Catalysed by malate dehydrogenase: SN31241_44830.

Methylcitrate cycle (module M00982, complete in this genome):
Step 1: Oxaloacetate + Propanoyl-CoA <=> 2-Methylcitrate. 2-Methylcitrate + CoA <=> Propanoyl-CoA + Oxaloacetate + H2O (R00931, EC 2.3.3.5). Catalysed by 2-methylcitrate synthase: SN31241_13650.
Step 2: 2-Methylcitrate => 2-Methyl-trans-aconitate. Reaction R11263. No gene is listed for this step.
Step 3: 2-Methyl-trans-aconitate => (Z)-But-2-ene-1,2,3-tricarboxylate. Reaction R11264. No gene is listed for this step.
Alternative to steps 2-3: 2-Methylcitrate => (Z)-But-2-ene-1,2,3-tricarboxylate. 2-Methylcitrate <=> (Z)-But-2-ene-1,2,3-tricarboxylate + H2O (R04424, EC 4.2.1.79). Catalysed by 2-methylcitrate dehydratase: SN31241_13660.
Step 4: (Z)-But-2-ene-1,2,3-tricarboxylate <=> (2S,3R)-3-Hydroxybutane-1,2,3-tricarboxylate. (2S,3R)-3-Hydroxybutane-1,2,3-tricarboxylate <=> (Z)-But-2-ene-1,2,3-tricarboxylate + H2O (R04425, EC 4.2.1.99). Catalysed by aconitate hydratase 2 / 2-methylisocitrate dehydratase: SN31241_11450; aconitate hydratase A / 2-methylisocitrate dehydratase: SN31241_27940.
Step 5: (2S,3R)-3-Hydroxybutane-1,2,3-tricarboxylate <=> Succinate. (2S,3R)-3-Hydroxybutane-1,2,3-tricarboxylate <=> Pyruvate + Succinate (R00409, EC 4.1.3.30). Catalysed by isocitrate/methylisocitrate lyase: SN31241_4950; methylisocitrate lyase: SN31241_13640.
Step 6: Succinate <=> Fumarate. Reaction R02164 (SN31241_17330, SN31241_17340, SN31241_17310, SN31241_17320, SN31241_7320, SN31241_7310, SN31241_7300, SN31241_7290), as in step 8 of module M00009.
Step 7: Fumarate <=> (S)-Malate. Reaction R01082 (SN31241_25360, SN31241_6190, SN31241_17610, SN31241_17600, SN31241_25370), as in step 9 of module M00009.
Step 8: (S)-Malate <=> Oxaloacetate. Reaction R00342 (SN31241_44830), as in step 10 of module M00009.

Glyoxylate cycle (module M00012, complete in this genome):
Step 1: Acetyl-CoA + Oxaloacetate <=> Citrate. Reaction R00351 (SN31241_17300, SN31241_13650), as in step 1 of module M00009.
Step 2: Citrate => cis-Aconitate. Reaction R01325 (SN31241_27940, SN31241_11450), as in step 2 of module M00009.
Step 3: cis-Aconitate => Isocitrate. Reaction R01900 (SN31241_27940, SN31241_11450), as in step 2 of module M00009.
Step 4: Isocitrate => Glyoxylate. Isocitrate <=> Succinate + Glyoxylate (R00479, EC 4.1.3.1). Catalysed by isocitrate/methylisocitrate lyase: SN31241_4950.
Step 5: Acetyl-CoA + Glyoxylate <=> (S)-Malate. (S)-Malate + CoA <=> Acetyl-CoA + H2O + Glyoxylate (R00472, EC 2.3.3.9). Catalysed by malate synthase: SN31241_4940.
Step 6: (S)-Malate <=> Oxaloacetate. Reaction R00342 (SN31241_44830), as in step 10 of module M00009.

Entner-Doudoroff pathway, glucose-6P => glyceraldehyde-3P + pyruvate (module M00008, complete in this genome):
Step 1: beta-D-Glucose 6-phosphate => D-Glucono-1,5-lactone 6-phosphate. Reaction R02736 (SN31241_29850), as in step 1 of module M00004.
Step 2: D-Glucono-1,5-lactone 6-phosphate => 6-Phospho-D-gluconate. Reaction R02035 (SN31241_17840), as in step 2 of module M00004.
Step 3: 6-Phospho-D-gluconate => 2-Dehydro-3-deoxy-6-phospho-D-gluconate. 6-Phospho-D-gluconate <=> 2-Dehydro-3-deoxy-6-phospho-D-gluconate + H2O (R02036, EC 4.2.1.12). Catalysed by phosphogluconate dehydratase: SN31241_29840.
Step 4: 2-Dehydro-3-deoxy-6-phospho-D-gluconate <=> D-Glyceraldehyde 3-phosphate + Pyruvate (R05605, EC 4.1.2.14). Catalysed by 2-dehydro-3-deoxyphosphogluconate aldolase / (4S)-4-hydroxy-2-oxoglutarate aldolase: SN31241_29830.

Glycine cleavage system (module M00621, complete in this genome):
Step 1: Glycine + Lipoylprotein <=> [Protein]-S8-aminomethyldihydrolipoyllysine + CO2 (R03425, EC 1.4.4.2). Catalysed by glycine cleavage system P protein (glycine dehydrogenase): SN31241_41670.
Step 2: [Protein]-S8-aminomethyldihydrolipoyllysine + Tetrahydrofolate <=> Dihydrolipoylprotein + 5,10-Methylenetetrahydrofolate + Ammonia (R04125, EC 2.1.2.10). Catalysed by glycine cleavage system T protein (aminomethyltransferase): SN31241_41690.
Step 3: Dihydrolipoylprotein => Lipoylprotein. Dihydrolipoylprotein + NAD+ <=> Lipoylprotein + NADH + H+ (R03815, EC 1.8.1.4). Catalysed by dihydrolipoyl dehydrogenase: SN31241_11400.
Step 4: From the substrate of step 2: Glycine + Tetrahydrofolate => Ammonia + 5,10-Methylenetetrahydrofolate. Glycine + Tetrahydrofolate + NAD+ <=> 5,10-Methylenetetrahydrofolate + Ammonia + CO2 + NADH + H+ (R01221, EC 1.4.1.27). Catalysed by glycine cleavage system P protein (glycine dehydrogenase): SN31241_41670; dihydrolipoyl dehydrogenase: SN31241_11400; glycine cleavage system T protein (aminomethyltransferase): SN31241_41690; glycine cleavage system H protein: SN31241_41680.

Serine biosynthesis, glycerate-3P => serine (module M00020, complete in this genome):
Step 1: 3-Phospho-D-glycerate => 3-Phosphonooxypyruvate. 3-Phospho-D-glycerate + NAD+ <=> 3-Phosphonooxypyruvate + NADH + H+ (R01513, EC 1.1.1.95). Catalysed by D-3-phosphoglycerate dehydrogenase / 2-oxoglutarate reductase: SN31241_41760.
Step 2: 3-Phosphonooxypyruvate => O-Phospho-L-serine. O-Phospho-L-serine + 2-Oxoglutarate <=> 3-Phosphonooxypyruvate + L-Glutamate (R04173, EC 2.6.1.52). Catalysed by phosphoserine aminotransferase: SN31241_19900.
Step 3: O-Phospho-L-serine => L-Serine. O-Phospho-L-serine + H2O <=> L-Serine + Orthophosphate (R00582, EC 3.1.3.3). Catalysed by phosphoserine phosphatase: SN31241_9550.

Pyruvate oxidation, pyruvate => acetyl-CoA (module M00307, complete in this genome):
Step 1: Pyruvate + Thiamin diphosphate => 2-(alpha-Hydroxyethyl)thiamine diphosphate. Pyruvate + Thiamin diphosphate <=> 2-(alpha-Hydroxyethyl)thiamine diphosphate + CO2 (R00014, EC 1.2.4.1). Catalysed by pyruvate dehydrogenase E1 component: SN31241_11380.
Step 2: 2-(alpha-Hydroxyethyl)thiamine diphosphate + Enzyme N6-(lipoyl)lysine <=> [Dihydrolipoyllysine-residue acetyltransferase] S-acetyldihydrolipoyllysine + Thiamin diphosphate (R03270, EC 1.2.4.1). Catalysed by pyruvate dehydrogenase E1 component: SN31241_11380.
Step 3: [Dihydrolipoyllysine-residue acetyltransferase] S-acetyldihydrolipoyllysine => Acetyl-CoA + Enzyme N6-(dihydrolipoyl)lysine. Acetyl-CoA + Enzyme N6-(dihydrolipoyl)lysine <=> CoA + [Dihydrolipoyllysine-residue acetyltransferase] S-acetyldihydrolipoyllysine (R02569, EC 2.3.1.12). Catalysed by pyruvate dehydrogenase E2 component (dihydrolipoyllysine-residue acetyltransferase): SN31241_11390.
Alternative to steps 1-3: Pyruvate => Acetyl-CoA. Pyruvate + CoA + NAD+ <=> Acetyl-CoA + CO2 + NADH + H+ (R00209, EC 1.2.1.104). Catalysed by pyruvate dehydrogenase E1 component: SN31241_11380; dihydrolipoyl dehydrogenase: SN31241_11400; pyruvate dehydrogenase E2 component (dihydrolipoyllysine-residue acetyltransferase): SN31241_11390. Alternatively: 2 Reduced ferredoxin + Acetyl-CoA + CO2 + 2 H+ <=> 2 Oxidized ferredoxin + Pyruvate + CoA (R01196, EC 1.2.7.1). Catalysed by pyruvate-ferredoxin/flavodoxin oxidoreductase: SN31241_27280. Alternatively: Pyruvate + CoA + Oxidized flavodoxin <=> Acetyl-CoA + CO2 + Reduced flavodoxin (R10866, EC 1.2.8.1). Catalysed by pyruvate-ferredoxin/flavodoxin oxidoreductase: SN31241_27280.
Step 4: Enzyme N6-(dihydrolipoyl)lysine => Enzyme N6-(lipoyl)lysine. Reaction R07618 (SN31241_11400), as in step 6 of module M00009.

Cysteine biosynthesis, serine => cysteine (module M00021, complete in this genome):
Step 1: L-Serine => O-Acetyl-L-serine. L-Serine + Acetyl-CoA <=> O-Acetyl-L-serine + CoA (R00586, EC 2.3.1.30). Catalysed by serine O-acetyltransferase: SN31241_1810.
Step 2: O-Acetyl-L-serine + Hydrogen sulfide => L-Cysteine. O-Acetyl-L-serine + Hydrogen sulfide <=> L-Cysteine + Acetate (R00897, EC 2.5.1.47). Catalysed by cysteine synthase: SN31241_14610, SN31241_35350.

Phosphate acetyltransferase-acetate kinase pathway, acetyl-CoA => acetate (module M00579, complete in this genome):
Step 1: Acetyl-CoA <=> Acetyl phosphate. Acetyl-CoA + Orthophosphate <=> CoA + Acetyl phosphate (R00230, EC 2.3.1.8). Catalysed by phosphate acetyltransferase: SN31241_34440.
Step 2: Acetyl phosphate <=> Acetate. ATP + Acetate <=> ADP + Acetyl phosphate (R00315, EC 2.7.2.1). Catalysed by acetate kinase: SN31241_34430.

Reductive pentose phosphate cycle (Calvin cycle) (module M00165, partly present):
Step 1: CO2 + D-Ribulose 1,5-bisphosphate => 3-Phospho-D-glycerate. Reaction R00024. No gene is listed for this step.
Step 2: 3-Phospho-D-glycerate <=> 3-Phospho-D-glyceroyl phosphate. Reaction R01512 (SN31241_41850), as in step 7 of module M00001.
Step 3: 3-Phospho-D-glyceroyl phosphate <=> D-Glyceraldehyde 3-phosphate. Reaction R01061 (SN31241_23630), as in step 6 of module M00001.
Step 4: D-Glyceraldehyde 3-phosphate <=> Glycerone phosphate. Reaction R01015 (SN31241_46070), as in step 5 of module M00001.
Step 5: D-Glyceraldehyde 3-phosphate + Glycerone phosphate <=> D-Fructose 1,6-bisphosphate. Reaction R01068 (SN31241_41840, SN31241_32520), as in step 4 of module M00001.
Step 6: D-Fructose 1,6-bisphosphate => D-Fructose 6-phosphate. D-Fructose 1,6-bisphosphate + H2O <=> D-Fructose 6-phosphate + Orthophosphate (R00762, EC 3.1.3.11). Catalysed by fructose-1,6-bisphosphatase II: SN31241_41940, SN31241_46030; fructose-1,6-bisphosphatase I: SN31241_8040.
Step 7: D-Fructose 6-phosphate + D-Glyceraldehyde 3-phosphate <=> D-Erythrose 4-phosphate + D-Xylulose 5-phosphate. Reaction R01067 (SN31241_34460, SN31241_34470, SN31241_35790, SN31241_41980), as in step 8 of module M00004.
Step 8: D-Erythrose 4-phosphate + Glycerone phosphate => Sedoheptulose 1,7-bisphosphate. Sedoheptulose 1,7-bisphosphate <=> Glycerone phosphate + D-Erythrose 4-phosphate (R01829, EC 4.1.2.13). Catalysed by fructose-bisphosphate aldolase, class II: SN31241_41840; fructose-bisphosphate aldolase, class I: SN31241_32520.
Step 9: From the product of step 7: D-Erythrose 4-phosphate + D-Fructose 6-phosphate <=> Sedoheptulose 7-phosphate + D-Glyceraldehyde 3-phosphate. Reaction R08575 (SN31241_35780, SN31241_9820), as in step 7 of module M00004.
Step 10: From the product of step 8: Sedoheptulose 1,7-bisphosphate => Sedoheptulose 7-phosphate. Reaction R01845. No gene is listed for this step.
Step 11: Sedoheptulose 7-phosphate + D-Glyceraldehyde 3-phosphate <=> D-Ribose 5-phosphate + D-Xylulose 5-phosphate. Reaction R01641 (SN31241_34460, SN31241_34470, SN31241_35790, SN31241_41980), as in step 6 of module M00004.
Step 12: D-Ribose 5-phosphate <=> D-Ribulose 5-phosphate. Reaction R01056 (SN31241_41770), as in step 5 of module M00004.
Step 13: From the product of step 11: D-Xylulose 5-phosphate <=> D-Ribulose 5-phosphate. Reaction R01529 (SN31241_4040, SN31241_46080), as in step 4 of module M00004.
Step 14: D-Ribulose 5-phosphate => D-Ribulose 1,5-bisphosphate. ATP + D-Ribulose 5-phosphate <=> ADP + D-Ribulose 1,5-bisphosphate (R01523, EC 2.7.1.19). Catalysed by phosphoribulokinase: SN31241_4240.

Dicarboxylate-hydroxybutyrate cycle (module M00374, partly present):
Step 1: Acetyl-CoA <=> Pyruvate. Reaction R01196 (SN31241_27280), as in the alternative to steps 1-3 of module M00307.
Step 2: Pyruvate => Phosphoenolpyruvate. ATP + Pyruvate + H2O <=> AMP + Phosphoenolpyruvate + Orthophosphate (R00199, EC 2.7.9.2). Catalysed by pyruvate, water dikinase: SN31241_24220.
Step 3: Phosphoenolpyruvate => Oxaloacetate. Orthophosphate + Oxaloacetate <=> H2O + Phosphoenolpyruvate + CO2 (R00345, EC 4.1.1.31). Catalysed by phosphoenolpyruvate carboxylase: SN31241_45670.
Step 4: Oxaloacetate <=> (S)-Malate. Reaction R00342 (SN31241_44830), as in step 10 of module M00009.
Step 5: (S)-Malate <=> Fumarate. Reaction R01082 (SN31241_25360, SN31241_6190, SN31241_17610, SN31241_17600, SN31241_25370), as in step 9 of module M00009.
Step 6: Fumarate <=> Succinate. Reaction R02164 (SN31241_17330, SN31241_17340, SN31241_17310, SN31241_17320, SN31241_7320, SN31241_7310, SN31241_7300, SN31241_7290), as in step 8 of module M00009.
Step 7: Succinate <=> Succinyl-CoA. Reaction R00405 (SN31241_17380, SN31241_17370), as in step 7 of module M00009.
Step 8: Succinyl-CoA => Succinate semialdehyde. Reaction R09280. No gene is listed for this step.
Step 9: Succinate semialdehyde <=> 4-Hydroxybutanoic acid. Reaction R09281. No gene is listed for this step.
Step 10: 4-Hydroxybutanoic acid => 4-Hydroxybutyryl-CoA. Reaction R09279. No gene is listed for this step.
Step 11: 4-Hydroxybutyryl-CoA <=> Crotonoyl-CoA. Reaction R10782. No gene is listed for this step.
Step 12: Crotonoyl-CoA <=> (S)-3-Hydroxybutanoyl-CoA. (S)-3-Hydroxybutanoyl-CoA <=> Crotonoyl-CoA + H2O (R03026, EC 4.2.1.17). Catalysed by 3-hydroxyacyl-CoA dehydrogenase / enoyl-CoA hydratase / 3-hydroxybutyryl-CoA epimerase: SN31241_34960; 3-hydroxyacyl-CoA dehydrogenase / enoyl-CoA hydratase / 3-hydroxybutyryl-CoA epimerase / enoyl-CoA isomerase: SN31241_47460.
Step 13: (S)-3-Hydroxybutanoyl-CoA <=> Acetoacetyl-CoA. (S)-3-Hydroxybutanoyl-CoA + NAD+ <=> Acetoacetyl-CoA + NADH + H+ (R01975, EC 1.1.1.35). Catalysed by 3-hydroxyacyl-CoA dehydrogenase / enoyl-CoA hydratase / 3-hydroxybutyryl-CoA epimerase: SN31241_34960; 3-hydroxyacyl-CoA dehydrogenase / enoyl-CoA hydratase / 3-hydroxybutyryl-CoA epimerase / enoyl-CoA isomerase: SN31241_47460.
Step 14: Acetoacetyl-CoA <=> Acetyl-CoA. 2 Acetyl-CoA <=> CoA + Acetoacetyl-CoA (R00238, EC 2.3.1.9). Catalysed by acetyl-CoA C-acetyltransferase: SN31241_41330.

Further reactions:
Acetyl-CoA => Malonyl-CoA. ATP + Acetyl-CoA + HCO3- <=> ADP + Orthophosphate + Malonyl-CoA (R00742, EC 6.4.1.2). Catalysed by acetyl-CoA carboxylase, biotin carboxylase subunit: SN31241_45040; acetyl-CoA carboxylase carboxyl transferase subunit alpha: SN31241_12270; acetyl-CoA carboxylase carboxyl transferase subunit beta: SN31241_34730; acetyl-CoA carboxylase biotin carboxyl carrier protein: SN31241_45030.
3-Hydroxypropionyl-CoA => Propenoyl-CoA. 3-Hydroxypropionyl-CoA <=> Propenoyl-CoA + H2O (R03045, EC 4.2.1.17). Catalysed by 3-hydroxyacyl-CoA dehydrogenase / enoyl-CoA hydratase / 3-hydroxybutyryl-CoA epimerase: SN31241_34960; 3-hydroxyacyl-CoA dehydrogenase / enoyl-CoA hydratase / 3-hydroxybutyryl-CoA epimerase / enoyl-CoA isomerase: SN31241_47460.
3-Methylfumaryl-CoA => (3S)-Citramalyl-CoA. 3-Methylfumaryl-CoA + H2O <=> (3S)-Citramalyl-CoA (R09282, EC 4.2.1.153). Catalysed by 3-methylfumaryl-CoA hydratase: SN31241_19100.
Hydrogen peroxide => Oxygen. 2 Hydrogen peroxide <=> Oxygen + 2 H2O (R00009, EC 1.11.1.6). Catalysed by catalase: SN31241_23930.
Glycine => L-Serine. 5,10-Methylenetetrahydrofolate + Glycine + H2O <=> Tetrahydrofolate + L-Serine (R00945, EC 2.1.2.1). Catalysed by glycine hydroxymethyltransferase: SN31241_36640.
(S)-Malate <=> Pyruvate. (S)-Malate + NAD+ <=> Pyruvate + CO2 + NADH + H+ (R00214, EC 1.1.1.38). Catalysed by malate dehydrogenase (oxaloacetate-decarboxylating): SN31241_26400.
Acetate => Acetyl-CoA. ATP + Acetate + CoA <=> AMP + Diphosphate + Acetyl-CoA (R00235, EC 6.2.1.1). Catalysed by acetyl-CoA synthetase: SN31241_5940.
CO2 => Formate. CO2 + Hydrogen <=> Formate (R12754, EC 1.17.98.5). Catalysed by formate dehydrogenase (hydrogenase) / hydrogen-dependent carbon dioxide reductase: SN31241_6030, SN31241_6040.
10-Formyltetrahydrofolate => 5,10-Methenyltetrahydrofolate. 5,10-Methenyltetrahydrofolate + H2O <=> 10-Formyltetrahydrofolate + H+ (R01655, EC 3.5.4.9). Catalysed by methylenetetrahydrofolate dehydrogenase (NADP+) / methenyltetrahydrofolate cyclohydrolase: SN31241_15480.
5,10-Methenyltetrahydrofolate => 5,10-Methylenetetrahydrofolate. 5,10-Methylenetetrahydrofolate + NADP+ <=> 5,10-Methenyltetrahydrofolate + NADPH (R01220, EC 1.5.1.5). Catalysed by methylenetetrahydrofolate dehydrogenase (NADP+) / methenyltetrahydrofolate cyclohydrolase: SN31241_15480.
5,10-Methylenetetrahydrofolate => 5-Methyltetrahydrofolate. 5-Methyltetrahydrofolate + NAD+ <=> 5,10-Methylenetetrahydrofolate + NADH + H+ (R07168, EC 1.5.1.54). Catalysed by methylenetetrahydrofolate reductase (NADH): SN31241_45800.
2-Dehydro-3-deoxy-D-gluconate => 2-Dehydro-3-deoxy-6-phospho-D-gluconate. ATP + 2-Dehydro-3-deoxy-D-gluconate <=> ADP + 2-Dehydro-3-deoxy-6-phospho-D-gluconate (R01541, EC 2.7.1.45). Catalysed by 2-dehydro-3-deoxygluconokinase: SN31241_2760.
Oxaloacetate => Phosphoenolpyruvate. ATP + Oxaloacetate <=> ADP + Phosphoenolpyruvate + CO2 (R00341, EC 4.1.1.49). Catalysed by phosphoenolpyruvate carboxykinase (ATP): SN31241_3870.
(S)-Malate <=> Pyruvate + CO2. (S)-Malate + NADP+ <=> Pyruvate + CO2 + NADPH + H+ (R00216, EC 1.1.1.40). Catalysed by malate dehydrogenase (oxaloacetate-decarboxylating)(NADP+): SN31241_35760.
D-Ribose 5-phosphate <=> 5-Phospho-alpha-D-ribose 1-diphosphate. ATP + D-Ribose 5-phosphate <=> AMP + 5-Phospho-alpha-D-ribose 1-diphosphate (R01049, EC 2.7.6.1). Catalysed by ribose-phosphate pyrophosphokinase: SN31241_28630.
2-Oxoglutarate <=> L-Glutamate. L-Glutamate + NADP+ + H2O <=> 2-Oxoglutarate + Ammonia + NADPH + H+ (R00248, EC 1.4.1.3). Catalysed by glutamate dehydrogenase (NAD(P)+): SN31241_28790.
Succinate semialdehyde <=> 4-Hydroxybutanoic acid. 4-Hydroxybutanoic acid + NAD+ <=> Succinate semialdehyde + NADH + H+ (R01644, EC 1.1.1.61). Catalysed by 4-hydroxybutyrate dehydrogenase / sulfolactaldehyde 3-reductase: SN31241_47150.
2-Oxoglutarate => Succinyl-CoA. 2-Oxoglutarate + CoA + NAD+ <=> Succinyl-CoA + CO2 + NADH + H+ (R08549, EC 1.2.1.105). Catalysed by 2-oxoglutarate dehydrogenase E1 component: SN31241_17350; dihydrolipoyl dehydrogenase: SN31241_11400; 2-oxoglutarate dehydrogenase E2 component (dihydrolipoamide succinyltransferase): SN31241_17360.
alpha-D-Glucose 6-phosphate <=> beta-D-Fructose 6-phosphate (R02740, EC 5.3.1.9). Catalysed by glucose-6-phosphate isomerase: SN31241_5380.
L-Serine => Ammonia + Pyruvate. L-Serine <=> Pyruvate + Ammonia (R00220, EC 4.3.1.17, 4.3.1.19). Catalysed by L-serine dehydratase: SN31241_29120, SN31241_33080, SN31241_40810, SN31241_43700; threonine dehydratase: SN31241_43740, SN31241_48150.
Ammonia => Carbamoyl phosphate. ATP + Ammonia + HCO3- <=> ADP + Carbamoyl phosphate + H2O (R00150, EC 2.7.2.2). Catalysed by carbamate kinase: SN31241_15380, SN31241_8360.
Formate => CO2. Formate + NAD+ <=> H+ + CO2 + NADH (R00519, EC 1.17.1.9). Catalysed by formate dehydrogenase major subunit: SN31241_46980, SN31241_46990; formate dehydrogenase iron-sulfur subunit: SN31241_47000; formate dehydrogenase subunit gamma: SN31241_47010.
D-Gluconic acid => 6-Phospho-D-gluconate. ATP + D-Gluconic acid <=> ADP + 6-Phospho-D-gluconate (R01737, EC 2.7.1.12). Catalysed by gluconokinase: SN31241_3510, SN31241_8550.
Formaldehyde => Formate. S-Formylglutathione + H2O <=> Formate + Glutathione (R00527, EC 3.1.2.12). Catalysed by S-formylglutathione hydrolase: SN31241_33060.
Formaldehyde => Formate. S-(Hydroxymethyl)glutathione + NAD+ <=> S-Formylglutathione + NADH + H+ (R06983, EC 1.1.1.284). Catalysed by S-(hydroxymethyl)glutathione dehydrogenase / alcohol dehydrogenase: SN31241_27010.

Modules complete in this genome:
Serine biosynthesis, glycerate-3P => serine (M00020)
Cysteine biosynthesis, serine => cysteine (M00021)
Citrate cycle, first carbon oxidation, oxaloacetate => 2-oxoglutarate (M00010)
Citrate cycle, second carbon oxidation, 2-oxoglutarate => oxaloacetate (M00011)
Glyoxylate cycle (M00012)
Glycolysis, core module involving three-carbon compounds (M00002)
Pentose phosphate pathway (Pentose phosphate cycle) (M00004)
PRPP biosynthesis, ribose-5P => PRPP (M00005)
Pentose phosphate pathway, oxidative phase, glucose-6P => ribulose-5P (M00006)
Glycolysis (Embden-Meyerhof pathway), glucose => pyruvate (M00001)
Pentose phosphate pathway, non-oxidative phase, fructose-6P => ribose-5P (M00007)
Entner-Doudoroff pathway, glucose-6P => glyceraldehyde-3P + pyruvate (M00008)
Citrate cycle (TCA cycle, Krebs cycle) (M00009)
Glycine cleavage system (M00621)
Phosphate acetyltransferase-acetate kinase pathway, acetyl-CoA => acetate (M00579)
CAM (Crassulacean acid metabolism), dark (M00168)
Pyruvate oxidation, pyruvate => acetyl-CoA (M00307)
Methylcitrate cycle (M00982)
